A KEGG organism pathway
Organism: Photorhabdus thracensis (Prokaryotes > Bacteria > Enterobacteria > Photorhabdus) (part 2 of 9)
The steps and any description are KEGG's general ones. This genome's genes are matched to them by orthology.

Reaction sequence 6:
1) Pyruvate <=> (S)-2-Acetolactate. (S)-2-Acetolactate + CO2 <=> 2 Pyruvate (R00226, EC 2.2.1.6). Catalysed by acetolactate synthase I/II/III large subunit: VY86_06715, VY86_14870; acetolactate synthase I/III small subunit: ilvH (VY86_14875); acetolactate synthase II small subunit: ilvM (VY86_06710).
2) (S)-2-Acetolactate <=> 3-Hydroxy-3-methyl-2-oxobutanoic acid (R05071, EC 1.1.1.86). Catalysed by ketol-acid reductoisomerase: VY86_06630.
3) 3-Hydroxy-3-methyl-2-oxobutanoic acid => (R)-2,3-Dihydroxy-3-methylbutanoate. (R)-2,3-Dihydroxy-3-methylbutanoate + NADP+ <=> 3-Hydroxy-3-methyl-2-oxobutanoic acid + NADPH + H+ (R04440, EC 1.1.1.86). Catalysed by ketol-acid reductoisomerase: VY86_06630.
Alternative to steps 2-3: (S)-2-Acetolactate => (R)-2,3-Dihydroxy-3-methylbutanoate. (R)-2,3-Dihydroxy-3-methylbutanoate + NADP+ <=> (S)-2-Acetolactate + NADPH + H+ (R04439, EC 1.1.1.86). Catalysed by ketol-acid reductoisomerase: VY86_06630.
4) (R)-2,3-Dihydroxy-3-methylbutanoate <=> 3-Methyl-2-oxobutanoic acid. (R)-2,3-Dihydroxy-3-methylbutanoate <=> 3-Methyl-2-oxobutanoic acid + H2O (R04441, EC 4.2.1.9). Catalysed by dihydroxy-acid dehydratase: VY86_06700.
5) 3-Methyl-2-oxobutanoic acid <=> L-Valine. L-Valine + 2-Oxoglutarate <=> 3-Methyl-2-oxobutanoic acid + L-Glutamate (R01214, EC 2.6.1.42). Catalysed by branched-chain amino acid aminotransferase: VY86_06705, VY86_16475.
6) New starting compound: 2-Oxobutanoate <=> (S)-2-Aceto-2-hydroxybutanoate. Pyruvate + 2-Oxobutanoate <=> (S)-2-Aceto-2-hydroxybutanoate + CO2 (R08648, EC 2.2.1.6). Catalysed by acetolactate synthase I/II/III large subunit: VY86_06715, VY86_14870; acetolactate synthase I/III small subunit: ilvH; acetolactate synthase II small subunit: ilvM.
7) (S)-2-Aceto-2-hydroxybutanoate <=> (R)-3-Hydroxy-3-methyl-2-oxopentanoate (R05069, EC 1.1.1.86). Catalysed by ketol-acid reductoisomerase: VY86_06630.
8) (R)-3-Hydroxy-3-methyl-2-oxopentanoate => (R)-2,3-Dihydroxy-3-methylpentanoate. (R)-2,3-Dihydroxy-3-methylpentanoate + NADP+ <=> (R)-3-Hydroxy-3-methyl-2-oxopentanoate + NADPH + H+ (R05068, EC 1.1.1.86). Catalysed by ketol-acid reductoisomerase: VY86_06630.
9) (R)-2,3-Dihydroxy-3-methylpentanoate <=> (S)-3-Methyl-2-oxopentanoic acid. (R)-2,3-Dihydroxy-3-methylpentanoate <=> (S)-3-Methyl-2-oxopentanoic acid + H2O (R05070, EC 4.2.1.9). Catalysed by dihydroxy-acid dehydratase: VY86_06700.
10) (S)-3-Methyl-2-oxopentanoic acid <=> L-Isoleucine. L-Isoleucine + 2-Oxoglutarate <=> (S)-3-Methyl-2-oxopentanoic acid + L-Glutamate (R02199, EC 2.6.1.42). Catalysed by branched-chain amino acid aminotransferase: VY86_06705, VY86_16475.

Reaction sequence 7:
1) 5-Phospho-alpha-D-ribose 1-diphosphate + L-Glutamine <=> 5-Phosphoribosylamine. 5-Phosphoribosylamine + Diphosphate + L-Glutamate <=> L-Glutamine + 5-Phospho-alpha-D-ribose 1-diphosphate + H2O (R01072, EC 2.4.2.14). Catalysed by amidophosphoribosyltransferase: VY86_00370.
2) 5-Phosphoribosylamine <=> 5'-Phosphoribosylglycinamide. ATP + 5-Phosphoribosylamine + Glycine <=> ADP + Orthophosphate + 5'-Phosphoribosylglycinamide (R04144, EC 6.3.4.13). Catalysed by phosphoribosylamine---glycine ligase: VY86_04675, VY86_05665.
3) 5'-Phosphoribosylglycinamide <=> 5'-Phosphoribosyl-N-formylglycinamide. 10-Formyltetrahydrofolate + 5'-Phosphoribosylglycinamide <=> Tetrahydrofolate + 5'-Phosphoribosyl-N-formylglycinamide (R04325, EC 2.1.2.2). Catalysed by phosphoribosylglycinamide formyltransferase 1: purN (VY86_17475).
4) 5'-Phosphoribosyl-N-formylglycinamide <=> 2-(Formamido)-N1-(5'-phosphoribosyl)acetamidine. ATP + 5'-Phosphoribosyl-N-formylglycinamide + L-Glutamine + H2O <=> ADP + Orthophosphate + 2-(Formamido)-N1-(5'-phosphoribosyl)acetamidine + L-Glutamate (R04463, EC 6.3.5.3). Catalysed by phosphoribosylformylglycinamidine synthase: VY86_14720.
5) 2-(Formamido)-N1-(5'-phosphoribosyl)acetamidine <=> Aminoimidazole ribotide. ATP + 2-(Formamido)-N1-(5'-phosphoribosyl)acetamidine <=> ADP + Orthophosphate + Aminoimidazole ribotide (R04208, EC 6.3.3.1). Catalysed by phosphoribosylformylglycinamidine cyclo-ligase: VY86_17480.
6) Aminoimidazole ribotide <=> 5-Carboxyamino-1-(5-phospho-D-ribosyl)imidazole. ATP + Aminoimidazole ribotide + HCO3- <=> ADP + Orthophosphate + 5-Carboxyamino-1-(5-phospho-D-ribosyl)imidazole (R07404, EC 6.3.4.18). Catalysed by 5-(carboxyamino)imidazole ribonucleotide synthase: VY86_03105.
7) 5-Carboxyamino-1-(5-phospho-D-ribosyl)imidazole <=> 1-(5-Phospho-D-ribosyl)-5-amino-4-imidazolecarboxylate (R07405, EC 5.4.99.18). Catalysed by 5-(carboxyamino)imidazole ribonucleotide mutase: purE (VY86_03110).
8) 1-(5-Phospho-D-ribosyl)-5-amino-4-imidazolecarboxylate <=> 1-(5'-Phosphoribosyl)-5-amino-4-(N-succinocarboxamide)-imidazole. ATP + 1-(5-Phospho-D-ribosyl)-5-amino-4-imidazolecarboxylate + L-Aspartate <=> ADP + Orthophosphate + 1-(5'-Phosphoribosyl)-5-amino-4-(N-succinocarboxamide)-imidazole (R04591, EC 6.3.2.6). Catalysed by phosphoribosylaminoimidazole-succinocarboxamide synthase: VY86_17580.
9) 1-(5'-Phosphoribosyl)-5-amino-4-(N-succinocarboxamide)-imidazole <=> 1-(5'-Phosphoribosyl)-5-amino-4-imidazolecarboxamide. 1-(5'-Phosphoribosyl)-5-amino-4-(N-succinocarboxamide)-imidazole <=> Fumarate + 1-(5'-Phosphoribosyl)-5-amino-4-imidazolecarboxamide (R04559, EC 4.3.2.2). Catalysed by adenylosuccinate lyase: VY86_17290.
10) 1-(5'-Phosphoribosyl)-5-amino-4-imidazolecarboxamide <=> 1-(5'-Phosphoribosyl)-5-formamido-4-imidazolecarboxamide. 10-Formyltetrahydrofolate + 1-(5'-Phosphoribosyl)-5-amino-4-imidazolecarboxamide <=> Tetrahydrofolate + 1-(5'-Phosphoribosyl)-5-formamido-4-imidazolecarboxamide (R04560, EC 2.1.2.3). Catalysed by phosphoribosylaminoimidazolecarboxamide formyltransferase / IMP cyclohydrolase: purH (VY86_05660).
11) 1-(5'-Phosphoribosyl)-5-formamido-4-imidazolecarboxamide <=> IMP. IMP + H2O <=> 1-(5'-Phosphoribosyl)-5-formamido-4-imidazolecarboxamide (R01127, EC 3.5.4.10). Catalysed by phosphoribosylaminoimidazolecarboxamide formyltransferase / IMP cyclohydrolase: purH.

Reaction sequence 8:
1) L-Glutamate <=> L-Glutamyl-tRNA(Glu). tRNA(Glu) + L-Glutamate + ATP <=> L-Glutamyl-tRNA(Glu) + Diphosphate + AMP (R05578, EC 6.1.1.17). Catalysed by glutamyl-tRNA synthetase: gltX (VY86_00600).
2) L-Glutamyl-tRNA(Glu) <=> (S)-4-Amino-5-oxopentanoate. L-Glutamyl-tRNA(Glu) + NADPH + H+ <=> (S)-4-Amino-5-oxopentanoate + tRNA(Glu) + NADP+ (R04109, EC 1.2.1.70). Catalysed by glutamyl-tRNA reductase: hemA (VY86_20640).
3) (S)-4-Amino-5-oxopentanoate <=> 5-Aminolevulinate. 5-Aminolevulinate <=> (S)-4-Amino-5-oxopentanoate (R02272, EC 5.4.3.8). Catalysed by glutamate-1-semialdehyde 2,1-aminomutase: VY86_03795.
4) 5-Aminolevulinate <=> Porphobilinogen. 2 5-Aminolevulinate <=> Porphobilinogen + 2 H2O (R00036, EC 4.2.1.24). Catalysed by porphobilinogen synthase: VY86_10950.
5) Porphobilinogen <=> Hydroxymethylbilane. 4 Porphobilinogen + H2O <=> Hydroxymethylbilane + 4 Ammonia (R00084, EC 2.5.1.61). Catalysed by hydroxymethylbilane synthase: hemC (VY86_06495).
6) Hydroxymethylbilane <=> Uroporphyrinogen III. Hydroxymethylbilane <=> Uroporphyrinogen III + H2O (R03165, EC 4.2.1.75). Catalysed by uroporphyrinogen-III synthase: VY86_06500.
7) Uroporphyrinogen III <=> Coproporphyrinogen III. Uroporphyrinogen III <=> Coproporphyrinogen III + 4 CO2 (R03197, EC 4.1.1.37). Catalysed by uroporphyrinogen decarboxylase: hemE (VY86_05690).
8) Coproporphyrinogen III <=> Protoporphyrinogen IX. Coproporphyrinogen III + Oxygen <=> Protoporphyrinogen IX + 2 CO2 + 2 H2O (R03220, EC 1.3.3.3). Catalysed by coproporphyrinogen III oxidase: VY86_00705. Alternatively: Coproporphyrinogen III + 2 S-Adenosyl-L-methionine <=> Protoporphyrinogen IX + 2 CO2 + 2 L-Methionine + 2 5'-Deoxyadenosine (R06895, EC 1.3.98.3). Catalysed by oxygen-independent coproporphyrinogen III oxidase: VY86_09065.
9) Protoporphyrinogen IX <=> Protoporphyrin. Protoporphyrinogen IX + 3 Quinone <=> Protoporphyrin + 3 Hydroquinone (R09489, EC 1.3.5.3). Catalysed by menaquinone-dependent protoporphyrinogen oxidase: VY86_11000.
10) Protoporphyrin <=> Heme. Protoporphyrin + Fe2+ <=> Heme + 2 H+ (R00310, EC 4.98.1.1). Catalysed by protoporphyrin/coproporphyrin ferrochelatase: VY86_02935.

Reaction sequence 9:
1) 5-Phospho-alpha-D-ribose 1-diphosphate <=> 1-(5-Phospho-D-ribosyl)-ATP. 1-(5-Phospho-D-ribosyl)-ATP + Diphosphate <=> ATP + 5-Phospho-alpha-D-ribose 1-diphosphate (R01071, EC 2.4.2.17). Catalysed by ATP phosphoribosyltransferase: hisG (VY86_15520).
2) 1-(5-Phospho-D-ribosyl)-ATP <=> Phosphoribosyl-AMP. 1-(5-Phospho-D-ribosyl)-ATP + H2O <=> Phosphoribosyl-AMP + Diphosphate (R04035, EC 3.6.1.31). Catalysed by phosphoribosyl-AMP cyclohydrolase / phosphoribosyl-ATP pyrophosphohydrolase: VY86_15485.
3) Phosphoribosyl-AMP <=> 5-(5-Phospho-D-ribosylaminoformimino)-1-(5-phosphoribosyl)-imidazole-4-carboxamide. Phosphoribosyl-AMP + H2O <=> 5-(5-Phospho-D-ribosylaminoformimino)-1-(5-phosphoribosyl)-imidazole-4-carboxamide (R04037, EC 3.5.4.19). Catalysed by phosphoribosyl-AMP cyclohydrolase / phosphoribosyl-ATP pyrophosphohydrolase: VY86_15485.
4) 5-(5-Phospho-D-ribosylaminoformimino)-1-(5-phosphoribosyl)-imidazole-4-carboxamide <=> N-(5'-Phospho-D-1'-ribulosylformimino)-5-amino-1-(5''-phospho-D-ribosyl)-4-imidazolecarboxamide (R04640, EC 5.3.1.16). Catalysed by phosphoribosylformimino-5-aminoimidazole carboxamide ribotide isomerase: VY86_15495; phosphoribosyl isomerase A: VY86_04070.
5) N-(5'-Phospho-D-1'-ribulosylformimino)-5-amino-1-(5''-phospho-D-ribosyl)-4-imidazolecarboxamide <=> D-erythro-1-(Imidazol-4-yl)glycerol 3-phosphate. N-(5'-Phospho-D-1'-ribulosylformimino)-5-amino-1-(5''-phospho-D-ribosyl)-4-imidazolecarboxamide + L-Glutamine <=> D-erythro-1-(Imidazol-4-yl)glycerol 3-phosphate + 1-(5'-Phosphoribosyl)-5-amino-4-imidazolecarboxamide + L-Glutamate (R04558, EC 4.3.2.10). Catalysed by imidazole glycerol-phosphate synthase subunit HisF: VY86_07655, VY86_15490; imidazole glycerol-phosphate synthase subunit HisH: VY86_07650, VY86_15500.
6) D-erythro-1-(Imidazol-4-yl)glycerol 3-phosphate <=> 3-(Imidazol-4-yl)-2-oxopropyl phosphate. D-erythro-1-(Imidazol-4-yl)glycerol 3-phosphate <=> 3-(Imidazol-4-yl)-2-oxopropyl phosphate + H2O (R03457, EC 4.2.1.19). Catalysed by imidazoleglycerol-phosphate dehydratase / histidinol-phosphatase: VY86_15505.
7) 3-(Imidazol-4-yl)-2-oxopropyl phosphate <=> L-Histidinol phosphate. L-Histidinol phosphate + 2-Oxoglutarate <=> 3-(Imidazol-4-yl)-2-oxopropyl phosphate + L-Glutamate (R03243, EC 2.6.1.9). Catalysed by histidinol-phosphate aminotransferase: VY86_15510.
8) L-Histidinol phosphate <=> L-Histidinol. L-Histidinol phosphate + H2O <=> L-Histidinol + Orthophosphate (R03013, EC 3.1.3.15). Catalysed by imidazoleglycerol-phosphate dehydratase / histidinol-phosphatase: VY86_15505.
9) L-Histidinol <=> L-Histidinal. L-Histidinol + NAD+ <=> L-Histidinal + NADH + H+ (R03012, EC 1.1.1.23). Catalysed by histidinol dehydrogenase: hisD (VY86_15515).
10) L-Histidinal <=> L-Histidine. L-Histidinal + H2O + NAD+ <=> L-Histidine + NADH + H+ (R01163, EC 1.1.1.23). Catalysed by histidinol dehydrogenase: hisD.

Reaction sequence 10:
1) UDP-N-acetyl-alpha-D-glucosamine <=> UDP-3-O-(3-hydroxytetradecanoyl)-N-acetylglucosamine. (3R)-3-Hydroxytetradecanoyl-[acyl-carrier protein] + UDP-N-acetyl-alpha-D-glucosamine <=> Acyl-carrier protein + UDP-3-O-(3-hydroxytetradecanoyl)-N-acetylglucosamine (R04567, EC 2.3.1.129). Catalysed by UDP-N-acetylglucosamine acyltransferase: VY86_04370.
2) UDP-3-O-(3-hydroxytetradecanoyl)-N-acetylglucosamine <=> UDP-3-O-(3-hydroxytetradecanoyl)-D-glucosamine. UDP-3-O-(3-hydroxytetradecanoyl)-N-acetylglucosamine + H2O <=> UDP-3-O-(3-hydroxytetradecanoyl)-D-glucosamine + Acetate (R04587, EC 3.5.1.108). Catalysed by UDP-3-O-[3-hydroxymyristoyl] N-acetylglucosamine deacetylase: lpxC (VY86_14960).
3) UDP-3-O-(3-hydroxytetradecanoyl)-D-glucosamine <=> UDP-2,3-bis(3-hydroxytetradecanoyl)glucosamine. UDP-3-O-(3-hydroxytetradecanoyl)-D-glucosamine + (3R)-3-Hydroxytetradecanoyl-[acyl-carrier protein] <=> UDP-2,3-bis(3-hydroxytetradecanoyl)glucosamine + Acyl-carrier protein (R04550, EC 2.3.1.191). Catalysed by UDP-3-O-[3-hydroxymyristoyl] glucosamine N-acyltransferase: lpxD (VY86_04380).
4) UDP-2,3-bis(3-hydroxytetradecanoyl)glucosamine <=> Lipid X. UDP-2,3-bis(3-hydroxytetradecanoyl)glucosamine + H2O <=> UMP + Lipid X (R04549, EC 3.6.1.54). Catalysed by UDP-2,3-diacylglucosamine hydrolase: VY86_03115.
5) UDP-2,3-bis(3-hydroxytetradecanoyl)glucosamine + Lipid X <=> Lipid A disaccharide. UDP-2,3-bis(3-hydroxytetradecanoyl)glucosamine + Lipid X <=> UDP + Lipid A disaccharide (R04606, EC 2.4.1.182). Catalysed by lipid-A-disaccharide synthase: lpxB (VY86_04365).
6) Lipid A disaccharide <=> 2,3,2'3'-Tetrakis(3-hydroxytetradecanoyl)-D-glucosaminyl-1,6-beta-D-glucosamine 1,4'-bisphosphate. ATP + Lipid A disaccharide <=> ADP + 2,3,2'3'-Tetrakis(3-hydroxytetradecanoyl)-D-glucosaminyl-1,6-beta-D-glucosamine 1,4'-bisphosphate (R04657, EC 2.7.1.130). Catalysed by tetraacyldisaccharide 4'-kinase: lpxK (VY86_15830).
7) 2,3,2'3'-Tetrakis(3-hydroxytetradecanoyl)-D-glucosaminyl-1,6-beta-D-glucosamine 1,4'-bisphosphate <=> 3-Deoxy-D-manno-octulosonyl-lipid IV(A). 2,3,2'3'-Tetrakis(3-hydroxytetradecanoyl)-D-glucosaminyl-1,6-beta-D-glucosamine 1,4'-bisphosphate + CMP-3-deoxy-D-manno-octulosonate <=> 3-Deoxy-D-manno-octulosonyl-lipid IV(A) + CMP (R04658, EC 2.4.99.12). Catalysed by 3-deoxy-D-manno-octulosonic-acid transferase: VY86_07795.
8) 3-Deoxy-D-manno-octulosonyl-lipid IV(A) <=> KDO2-lipid IVA. 3-Deoxy-D-manno-octulosonyl-lipid IV(A) + CMP-3-deoxy-D-manno-octulosonate <=> KDO2-lipid IVA + CMP (R05074, EC 2.4.99.13). Catalysed by 3-deoxy-D-manno-octulosonic-acid transferase: VY86_07795.
9) KDO2-lipid IVA <=> Lauroyl-KDO2-lipid IV(A). Dodecanoyl-[acyl-carrier protein] + KDO2-lipid IVA <=> Lauroyl-KDO2-lipid IV(A) + Acyl-carrier protein (R05146, EC 2.3.1.241). Catalysed by Kdo2-lipid IVA lauroyltransferase/acyltransferase: VY86_21910.
10) Lauroyl-KDO2-lipid IV(A) <=> KDO2-lipid A. Tetradecanoyl-[acp] + Lauroyl-KDO2-lipid IV(A) <=> KDO2-lipid A + Acyl-carrier protein (R05075, EC 2.3.1.243). Catalysed by lauroyl-Kdo2-lipid IVA myristoyltransferase: VY86_20380.

Reaction sequence 11:
1) alpha-D-Glucose <=> alpha-D-Glucose 6-phosphate. ATP + alpha-D-Glucose <=> ADP + alpha-D-Glucose 6-phosphate (R01786, EC 2.7.1.2). Catalysed by glucokinase: glk (VY86_00570).
2) alpha-D-Glucose 6-phosphate <=> D-Fructose 6-phosphate. Reaction R13199 (pgi), as in step 9 of reaction sequence 4.
3) D-Fructose 6-phosphate <=> D-Fructose 1,6-bisphosphate. ATP + D-Fructose 6-phosphate <=> ADP + D-Fructose 1,6-bisphosphate (R00756, EC 2.7.1.11). Catalysed by 6-phosphofructokinase 1: VY86_07225.
4) D-Fructose 1,6-bisphosphate <=> Glycerone phosphate + D-Glyceraldehyde 3-phosphate (R01068, EC 4.1.2.13). Catalysed by fructose-bisphosphate aldolase, class II: VY86_02670; fructose-bisphosphate aldolase, class I: VY86_17390.
5) Glycerone phosphate <=> D-Glyceraldehyde 3-phosphate. D-Glyceraldehyde 3-phosphate <=> Glycerone phosphate (R01015, EC 5.3.1.1). Catalysed by triosephosphate isomerase (TIM): VY86_07215.
6) D-Glyceraldehyde 3-phosphate <=> 3-Phospho-D-glyceroyl phosphate. D-Glyceraldehyde 3-phosphate + Orthophosphate + NAD+ <=> 3-Phospho-D-glyceroyl phosphate + NADH + H+ (R01061, EC 1.2.1.12). Catalysed by glyceraldehyde 3-phosphate dehydrogenase (phosphorylating): VY86_18745.
7) 3-Phospho-D-glyceroyl phosphate <=> 3-Phospho-D-glycerate. ATP + 3-Phospho-D-glycerate <=> ADP + 3-Phospho-D-glyceroyl phosphate (R01512, EC 2.7.2.3). Catalysed by phosphoglycerate kinase: VY86_02665.
8) 3-Phospho-D-glycerate <=> 2-Phospho-D-glycerate. 2-Phospho-D-glycerate <=> 3-Phospho-D-glycerate (R01518, EC 5.4.2.11). Catalysed by 2,3-bisphosphoglycerate-dependent phosphoglycerate mutase: gpmA (VY86_14315); 2,3-bisphosphoglycerate-dependent phosphoglycerate mutase: VY86_05345.
9) 2-Phospho-D-glycerate <=> Phosphoenolpyruvate. 2-Phospho-D-glycerate <=> Phosphoenolpyruvate + H2O (R00658, EC 4.2.1.11). Catalysed by enolase 1/2/3: eno (VY86_03880).
10) Phosphoenolpyruvate <=> Pyruvate. ATP + Pyruvate <=> ADP + Phosphoenolpyruvate (R00200, EC 2.7.1.40). Catalysed by pyruvate kinase: VY86_18470, VY86_20355.

Reaction sequence 12:
1) L-Aspartate <=> 4-Phospho-L-aspartate. ATP + L-Aspartate <=> ADP + 4-Phospho-L-aspartate (R00480, EC 2.7.2.4). Catalysed by aspartate kinase: VY86_05560; bifunctional aspartokinase / homoserine dehydrogenase 1: thrA (VY86_05365); bifunctional aspartokinase / homoserine dehydrogenase 2: metL (VY86_07130).
2) 4-Phospho-L-aspartate <=> L-Aspartate 4-semialdehyde. L-Aspartate 4-semialdehyde + Orthophosphate + NADP+ <=> 4-Phospho-L-aspartate + NADPH + H+ (R02291, EC 1.2.1.11). Catalysed by aspartate-semialdehyde dehydrogenase: VY86_08035.
3) L-Aspartate 4-semialdehyde <=> (2S,4S)-4-Hydroxy-2,3,4,5-tetrahydrodipicolinate. L-Aspartate 4-semialdehyde + Pyruvate <=> (2S,4S)-4-Hydroxy-2,3,4,5-tetrahydrodipicolinate + H2O (R10147, EC 4.3.3.7). Catalysed by 4-hydroxy-tetrahydrodipicolinate synthase: VY86_17560.
4) (2S,4S)-4-Hydroxy-2,3,4,5-tetrahydrodipicolinate <=> 2,3,4,5-Tetrahydrodipicolinate. 2,3,4,5-Tetrahydrodipicolinate + NAD+ + H2O <=> (2S,4S)-4-Hydroxy-2,3,4,5-tetrahydrodipicolinate + NADH + H+ (R04198, EC 1.17.1.8). Catalysed by 4-hydroxy-tetrahydrodipicolinate reductase: VY86_04905. Alternatively: 2,3,4,5-Tetrahydrodipicolinate + NADP+ + H2O <=> (2S,4S)-4-Hydroxy-2,3,4,5-tetrahydrodipicolinate + NADPH + H+ (R04199, EC 1.17.1.8). Catalysed by 4-hydroxy-tetrahydrodipicolinate reductase: VY86_04905.
5) 2,3,4,5-Tetrahydrodipicolinate <=> N-Succinyl-2-L-amino-6-oxoheptanedioate. Succinyl-CoA + 2,3,4,5-Tetrahydrodipicolinate + H2O <=> CoA + N-Succinyl-2-L-amino-6-oxoheptanedioate (R04365, EC 2.3.1.117). Catalysed by 2,3,4,5-tetrahydropyridine-2,6-dicarboxylate N-succinyltransferase: dapD (VY86_04445).
6) N-Succinyl-2-L-amino-6-oxoheptanedioate <=> N-Succinyl-LL-2,6-diaminoheptanedioate. N-Succinyl-LL-2,6-diaminoheptanedioate + 2-Oxoglutarate <=> N-Succinyl-2-L-amino-6-oxoheptanedioate + L-Glutamate (R04475, EC 2.6.1.17). Catalysed by acetylornithine/N-succinyldiaminopimelate aminotransferase: argD (VY86_06125).
7) N-Succinyl-LL-2,6-diaminoheptanedioate <=> LL-2,6-Diaminoheptanedioate. N-Succinyl-LL-2,6-diaminoheptanedioate + H2O <=> Succinate + LL-2,6-Diaminoheptanedioate (R02734, EC 3.5.1.18). Catalysed by succinyl-diaminopimelate desuccinylase: VY86_17915.
8) LL-2,6-Diaminoheptanedioate <=> meso-2,6-Diaminoheptanedioate (R02735, EC 5.1.1.7). Catalysed by diaminopimelate epimerase: dapF (VY86_06475).
9) meso-2,6-Diaminoheptanedioate <=> L-Lysine. meso-2,6-Diaminoheptanedioate <=> L-Lysine + CO2 (R00451, EC 4.1.1.20). Catalysed by diaminopimelate decarboxylase: VY86_11955.

Reaction sequence 13:
1) Cob(II)yrinate a,c diamide <=> Adenosyl cobyrinate a,c diamide. 2 ATP + 2 Cob(II)yrinate a,c diamide + [Reduced NADPH---hemoprotein reductase] <=> 2 Triphosphate + 2 Adenosyl cobyrinate a,c diamide + [Oxidized NADPH---hemoprotein reductase] (R12184, EC 2.5.1.17). Catalysed by cob(I)alamin adenosyltransferase: VY86_16865, VY86_19100.
2) Adenosyl cobyrinate a,c diamide <=> Adenosyl cobyrinate hexaamide. Adenosyl cobyrinate a,c diamide + 4 L-Glutamine + 4 ATP + 4 H2O <=> Adenosyl cobyrinate hexaamide + 4 L-Glutamate + 4 Orthophosphate + 4 ADP (R05225, EC 6.3.5.10). Catalysed by adenosylcobyric acid synthase: VY86_16770.
3) Adenosyl cobyrinate hexaamide <=> Adenosyl cobinamide. ATP + Adenosyl cobyrinate hexaamide + (R)-1-Aminopropan-2-ol <=> ADP + Orthophosphate + Adenosyl cobinamide (R07302, EC 6.3.1.10). Catalysed by adenosylcobinamide-phosphate synthase: VY86_16695.
4) Adenosyl cobinamide <=> Adenosyl cobinamide phosphate. Adenosyl cobinamide + ATP <=> Adenosyl cobinamide phosphate + ADP (R05221, EC 2.7.1.156). Catalysed by adenosylcobinamide kinase / adenosylcobinamide-phosphate guanylyltransferase: cobU (VY86_16775). Alternatively: Adenosyl cobinamide + GTP <=> Adenosyl cobinamide phosphate + GDP (R06558, EC 2.7.1.156). Catalysed by adenosylcobinamide kinase / adenosylcobinamide-phosphate guanylyltransferase: cobU.
Alternative to steps 3-4: Adenosyl cobyrinate hexaamide <=> Adenosyl cobinamide phosphate. Adenosyl cobyrinate hexaamide + D-1-Aminopropan-2-ol O-phosphate + ATP <=> Adenosyl cobinamide phosphate + ADP + Orthophosphate (R06529, EC 6.3.1.10). Catalysed by adenosylcobinamide-phosphate synthase: VY86_16695.
5) Adenosyl cobinamide phosphate <=> Adenosine-GDP-cobinamide. Adenosyl cobinamide phosphate + GTP <=> Adenosine-GDP-cobinamide + Diphosphate (R05222, EC 2.7.7.62). Catalysed by adenosylcobinamide kinase / adenosylcobinamide-phosphate guanylyltransferase: cobU.
6) New starting compound: Dimethylbenzimidazole <=> N1-(5-Phospho-alpha-D-ribosyl)-5,6-dimethylbenzimidazole. Nicotinate D-ribonucleotide + Dimethylbenzimidazole <=> Nicotinate + N1-(5-Phospho-alpha-D-ribosyl)-5,6-dimethylbenzimidazole + H+ (R04148, EC 2.4.2.21). Catalysed by nicotinate-nucleotide--dimethylbenzimidazole phosphoribosyltransferase: cobT (VY86_16790).
7) N1-(5-Phospho-alpha-D-ribosyl)-5,6-dimethylbenzimidazole <=> alpha-Ribazole. N1-(5-Phospho-alpha-D-ribosyl)-5,6-dimethylbenzimidazole + H2O <=> alpha-Ribazole + Orthophosphate (R04594, EC 3.1.3.73). Catalysed by alpha-ribazole phosphatase: VY86_16785.
8) Adenosine-GDP-cobinamide + alpha-Ribazole <=> Cobamide coenzyme. Cobamide coenzyme + GMP <=> Adenosine-GDP-cobinamide + alpha-Ribazole (R05223, EC 2.7.8.26). Catalysed by adenosylcobinamide-GDP ribazoletransferase: cobS (VY86_16780).

Reaction sequence 14:
1) Malonyl-[acyl-carrier protein] <=> Malonyl-[acp] methyl ester. S-Adenosyl-L-methionine + Malonyl-[acyl-carrier protein] <=> S-Adenosyl-L-homocysteine + Malonyl-[acp] methyl ester (R09543, EC 2.1.1.197). Catalysed by malonyl-CoA O-methyltransferase: VY86_15175.
2) Malonyl-[acp] methyl ester <=> 3-Ketoglutaryl-[acp] methyl ester. Malonyl-[acp] methyl ester + Malonyl-[acyl-carrier protein] <=> 3-Ketoglutaryl-[acp] methyl ester + CO2 + Acyl-carrier protein (R10115, EC 2.3.1.179, 2.3.1.41). Catalysed by 3-oxoacyl-[acyl-carrier-protein] synthase I: VY86_00460; 3-oxoacyl-[acyl-carrier-protein] synthase II: VY86_06670, VY86_11255, VY86_17155, VY86_21725.
3) 3-Ketoglutaryl-[acp] methyl ester <=> 3-Hydroxyglutaryl-[acp] methyl ester. 3-Ketoglutaryl-[acp] methyl ester + NADPH + H+ <=> 3-Hydroxyglutaryl-[acp] methyl ester + NADP+ (R10116, EC 1.1.1.100). Catalysed by 3-oxoacyl-[acyl-carrier protein] reductase: VY86_06680, VY86_15365, fabG.
4) 3-Hydroxyglutaryl-[acp] methyl ester <=> Enoylglutaryl-[acp] methyl ester. 3-Hydroxyglutaryl-[acp] methyl ester <=> Enoylglutaryl-[acp] methyl ester + H2O (R10117, EC 4.2.1.59). Catalysed by 3-hydroxyacyl-[acyl-carrier-protein] dehydratase: VY86_04375.
5) Enoylglutaryl-[acp] methyl ester <=> Glutaryl-[acp] methyl ester. Enoylglutaryl-[acp] methyl ester + NADPH + H+ <=> Glutaryl-[acp] methyl ester + NADP+ (R10118, EC 1.3.1.10). Catalysed by enoyl-[acyl-carrier protein] reductase I: VY86_18590.
6) Glutaryl-[acp] methyl ester <=> 3-Ketopimeloyl-[acp] methyl ester. Glutaryl-[acp] methyl ester + Malonyl-[acyl-carrier protein] <=> 3-Ketopimeloyl-[acp] methyl ester + CO2 + Acyl-carrier protein (R10119, EC 2.3.1.179, 2.3.1.41). Catalysed by 3-oxoacyl-[acyl-carrier-protein] synthase I: VY86_00460; 3-oxoacyl-[acyl-carrier-protein] synthase II: VY86_06670, VY86_11255, VY86_17155, VY86_21725.
7) 3-Ketopimeloyl-[acp] methyl ester <=> 3-Hydroxypimeloyl-[acp] methyl ester. 3-Ketopimeloyl-[acp] methyl ester + NADPH + H+ <=> 3-Hydroxypimeloyl-[acp] methyl ester + NADP+ (R10120, EC 1.1.1.100). Catalysed by 3-oxoacyl-[acyl-carrier protein] reductase: VY86_06680, VY86_15365, fabG.
8) 3-Hydroxypimeloyl-[acp] methyl ester <=> Enoylpimeloyl-[acp] methyl ester. 3-Hydroxypimeloyl-[acp] methyl ester <=> Enoylpimeloyl-[acp] methyl ester + H2O (R10121, EC 4.2.1.59). Catalysed by 3-hydroxyacyl-[acyl-carrier-protein] dehydratase: VY86_04375.
9) Enoylpimeloyl-[acp] methyl ester <=> Pimeloyl-[acyl-carrier protein] methyl ester. Enoylpimeloyl-[acp] methyl ester + NADPH + H+ <=> Pimeloyl-[acyl-carrier protein] methyl ester + NADP+ (R10122, EC 1.3.1.10). Catalysed by enoyl-[acyl-carrier protein] reductase I: VY86_18590.
10) Pimeloyl-[acyl-carrier protein] methyl ester <=> Pimeloyl-[acyl-carrier protein]. Pimeloyl-[acyl-carrier protein] methyl ester + H2O <=> Pimeloyl-[acyl-carrier protein] + Methanol (R09725, EC 3.1.1.85). Catalysed by pimeloyl-[acyl-carrier protein] methyl ester esterase: VY86_08900.

Reaction sequence 15:
1) GTP <=> 2,5-Diamino-6-(5-phospho-D-ribosylamino)pyrimidin-4(3H)-one. GTP + 4 H2O <=> Formate + 2,5-Diamino-6-(5-phospho-D-ribosylamino)pyrimidin-4(3H)-one + 2 Orthophosphate (R00425, EC 3.5.4.25). Catalysed by GTP cyclohydrolase II: ribA (VY86_19145).
2) 2,5-Diamino-6-(5-phospho-D-ribosylamino)pyrimidin-4(3H)-one <=> 5-Amino-6-(5'-phosphoribosylamino)uracil. 2,5-Diamino-6-(5-phospho-D-ribosylamino)pyrimidin-4(3H)-one + H2O <=> 5-Amino-6-(5'-phosphoribosylamino)uracil + Ammonia (R03459, EC 3.5.4.26). Catalysed by diaminohydroxyphosphoribosylaminopyrimidine deaminase / 5-amino-6-(5-phosphoribosylamino)uracil reductase: ribD (VY86_02465).
3) 5-Amino-6-(5'-phosphoribosylamino)uracil <=> 5-Amino-6-(5'-phospho-D-ribitylamino)uracil. 5-Amino-6-(5'-phospho-D-ribitylamino)uracil + NADP+ <=> 5-Amino-6-(5'-phosphoribosylamino)uracil + NADPH + H+ (R03458, EC 1.1.1.193). Catalysed by diaminohydroxyphosphoribosylaminopyrimidine deaminase / 5-amino-6-(5-phosphoribosylamino)uracil reductase: ribD.
4) 5-Amino-6-(5'-phospho-D-ribitylamino)uracil <=> 5-Amino-6-(1-D-ribitylamino)uracil. 5-Amino-6-(5'-phospho-D-ribitylamino)uracil + H2O <=> 5-Amino-6-(1-D-ribitylamino)uracil + Orthophosphate (R07280, EC 3.1.3.104). Catalysed by FMN hydrolase / 5-amino-6-(5-phospho-D-ribitylamino)uracil phosphatase: VY86_06460.
5) New starting compound: D-Ribulose 5-phosphate <=> L-3,4-Dihydroxybutan-2-one 4-phosphate. D-Ribulose 5-phosphate <=> L-3,4-Dihydroxybutan-2-one 4-phosphate + Formate (R07281, EC 4.1.99.12). Catalysed by 3,4-dihydroxy 2-butanone 4-phosphate synthase: ribB (VY86_13600).
6) 5-Amino-6-(1-D-ribitylamino)uracil + L-3,4-Dihydroxybutan-2-one 4-phosphate <=> 6,7-Dimethyl-8-(D-ribityl)lumazine. 5-Amino-6-(1-D-ribitylamino)uracil + L-3,4-Dihydroxybutan-2-one 4-phosphate <=> 6,7-Dimethyl-8-(D-ribityl)lumazine + 2 H2O + Orthophosphate (R04457, EC 2.5.1.78). Catalysed by 6,7-dimethyl-8-ribityllumazine synthase: ribH (VY86_02460).
7) 6,7-Dimethyl-8-(D-ribityl)lumazine <=> Riboflavin. 2 6,7-Dimethyl-8-(D-ribityl)lumazine <=> Riboflavin + 5-Amino-6-(1-D-ribitylamino)uracil (R00066, EC 2.5.1.9). Catalysed by riboflavin synthase: VY86_03100, VY86_18495.
8) Riboflavin <=> FMN. ATP + Riboflavin <=> ADP + FMN (R00549, EC 2.7.1.26). Catalysed by riboflavin kinase / FMN adenylyltransferase: VY86_04930.
9) FMN <=> FAD. ATP + FMN <=> Diphosphate + FAD (R00161, EC 2.7.7.2). Catalysed by riboflavin kinase / FMN adenylyltransferase: VY86_04930.

Reaction sequence 16:
1) Chorismate <=> 4-Hydroxybenzoate. 4-Hydroxybenzoate + Pyruvate <=> Chorismate (R01302, EC 4.1.3.40). Catalysed by chorismate lyase: VY86_05570.
2) 4-Hydroxybenzoate + all-trans-Polyprenyl diphosphate <=> 4-Hydroxy-3-polyprenylbenzoate. all-trans-Polyprenyl diphosphate + 4-Hydroxybenzoate <=> 4-Hydroxy-3-polyprenylbenzoate + Diphosphate (R05000, EC 2.5.1.39). Catalysed by 4-hydroxybenzoate polyprenyltransferase: ubiA (VY86_05575).

Name of this pathway: Metabolic pathways - Photorhabdus thracensis
KEGG pathway ptt01100
